One subsystem of 374_genome (pavan-kumar-s/community_modelling), a genome-scale metabolic model of an organism or community that the file does not name: 15 reactions and 4 genes.

reaction | equation | compartment | EC | gene rule | PMID
acetyl-CoA:oxaloacetate C-acetyltransferase (thioester-hydrolysing) | H2O + Acetyl-CoA + Oxaloacetate => H+ + CoA + Citrate | cytosol | 2.3.3.16, 2.3.3.1, 4.1.3.7 | NODE_1_519487_521151 or NODE_3_338484_339845 | -
citrate hydroxymutase | Citrate <=> Isocitrate | cytosol | 4.2.1.3, 4.2.1.4 | NODE_5_177559_175382 | -
Isocitrate:NADP+ oxidoreductase (decarboxylating) | NADP + Isocitrate => 2-Oxoglutarate + NADPH + CO2 | cytosol | 1.1.1.42 | NODE_1_105863_106936 | -
Isocitrate:NADP+ oxidoreductase (decarboxylating) | NADP + Isocitrate <=> H+ + NADPH + Oxalosuccinate | cytosol | 1.1.1.42 | NODE_1_105863_106936 | -
oxalosuccinate carboxy-lyase (2-oxoglutarate-forming) | H+ + Oxalosuccinate => 2-Oxoglutarate + CO2 | cytosol | 1.1.1.42 | NODE_1_105863_106936 | -
Isocitrate:NADP+ oxidoreductase | NADP + D-threo-Isocitric acid <=> H+ + NADPH + Oxalosuccinate | cytosol | 1.1.1.42 | NODE_1_105863_106936 | -
Isocitrate:NADP+ oxidoreductase | NADP + D-erythro-Isocitric acid <=> H+ + NADPH + Oxalosuccinate | cytosol | 1.1.1.42 | NODE_1_105863_106936 | -
isocitrate hydro-lyase (cis-aconitate-forming) | Isocitrate <=> H2O + cis-Aconitate | cytosol | 4.2.1.3, 4.2.1.4 | NODE_5_177559_175382 | -
citrate hydro-lyase (cis-aconitate-forming) | Citrate <=> H2O + cis-Aconitate | cytosol | 4.2.1.3, 4.2.1.4 | NODE_5_177559_175382 | -
isocitrate hydro-lyase (cis-aconitate-forming) | D-threo-Isocitric acid <=> H2O + cis-Aconitate | cytosol | 4.2.1.3, 4.2.1.4 | NODE_5_177559_175382 | -
isocitrate hydro-lyase (cis-aconitate-forming) | D-erythro-Isocitric acid <=> H2O + cis-Aconitate | cytosol | 4.2.1.3, 4.2.1.4 | NODE_5_177559_175382 | -
citrate hydroxymutase | Citrate <=> D-threo-Isocitric acid | cytosol | 4.2.1.3, 4.2.1.4 | NODE_5_177559_175382 | -
Isocitrate:NADP+ oxidoreductase (decarboxylating) | NADP + D-threo-Isocitric acid => 2-Oxoglutarate + NADPH + CO2 | cytosol | 1.1.1.42 | NODE_1_105863_106936 | -
citrate hydroxymutase | Citrate <=> D-erythro-Isocitric acid | cytosol | 4.2.1.3, 4.2.1.4 | NODE_5_177559_175382 | -
Isocitrate:NADP+ oxidoreductase (decarboxylating) | NADP + D-erythro-Isocitric acid => 2-Oxoglutarate + NADPH + CO2 | cytosol | 1.1.1.42 | NODE_1_105863_106936 | -

Subsystem: TCA cycle VI (Helicobacter)